One subsystem of Lactobacillus gasseri strain AL3 (Tjmoutinho/Lactobacillus), a genome-scale metabolic model of Lactobacillus gasseri: 3 reactions and 2 genes.
The model file names no subsystems; reactions are grouped by the subsystem or pathway that their identifiers have in BiGG, VMH, KEGG or MetaCyc, so a group may be only a fragment of its pathway.

- L-Glutamate ⇌ D-Glutamate in the cytosol. glutamate racemase (EC 5.1.1.3), encoded by 1596__SBML_DOT3SBML_DOT__peg_._1822.
- ATP + D-Glutamate + UDP-N-acetylmuramoyl-L-alanine → ADP + Phosphate + H+ + UDP-N-acetylmuramoyl-L-alanyl-D-glutamate in the cytosol. UDP-N-acetylmuramoyl-L-alanine:D-glutamate ligase(ADP-forming) (EC 6.3.2.9), encoded by 1596__SBML_DOT3SBML_DOT__peg_._341.
- ATP + L-Alanine + UDP-MurNAc → ADP + Phosphate + H+ + UDP-N-acetylmuramoyl-L-alanine in the cytosol. UDP-N-acetylmuramate:L-alanine ligase (ADP-forming) (EC 6.3.2.8), no gene assigned.

Genes: 1596__SBML_DOT3SBML_DOT__peg_._341, 1596__SBML_DOT3SBML_DOT__peg_._1822

Subsystem: D-Glutamine and D-glutamate metabolism